Cysteine Metabolism in an organism or community that the file does not name
Subsystem of SRR9206423.asm1 (Gibbons-Lab/2021_microbiome_course_data), a genome-scale metabolic model of an organism or community that the file does not name. It holds 17 reactions and 24 genes.
The model file names no subsystems; reactions are grouped by the subsystem or pathway that their identifiers have in BiGG, VMH, KEGG or MetaCyc, so a group may be only a fragment of its pathway.

1. 3-sulfino-alanine transaminase (irreversible) (3SALATAi), EC 2.6.1.1
   3-Sulfino-L-alanine + 2-Oxoglutarate + H+ <=> 3-Sulfinopyruvate + L-Glutamate  (cytosol)
   Genes: k141_16_11 or k141_43_33

2. Alanyl aminopeptidase (cys-gly) (AMPTASECG), EC 3.4.11.1, 3.4.11.2, 3.4.11.23, 3.4.13.-, 3.4.13.18
   Cys Gly + H2O => L-Cysteine + Glycine  (cytosol)
   Genes: k141_137_14 or k141_17_41 or k141_70_50 or (k141_47_61 and k141_87_48)

3. Cysteine Desulfhydrase (CYSDS), EC 4.4.1.1, 4.4.1.28, 4.4.1.8
   L-Cysteine + H2O => Hydrogen sulfide + Ammonium + Pyruvate  (cytosol)
   Genes: k141_14_22 or k141_43_112 or k141_43_17

4. Cysteine synthase (CYSS), EC 2.5.1.47, 2.5.1.65
   O-Acetyl-L-serine + Hydrogen sulfide => Acetate + L-Cysteine + H+  (cytosol)
   Genes: k141_14_22 or k141_66_49 or k141_6_7

5. Cysteine desulfurase (CYSDSF)
   L-Cysteine <=> L-Alanine + Sulfur  (cytosol)
   Genes: k141_133_9

6. Cysteine transaminase (CYSTA), EC 2.6.1.1, 2.6.1.3
   2-Oxoglutarate + L-Cysteine => L-Glutamate + Mercaptopyruvate  (cytosol)
   Genes: k141_125_32 or k141_16_11 or k141_43_33

7. Cysteine synthase (CYSS_2), EC 2.5.1.47, 2.5.1.65
   O-Acetyl-L-serine + Hydrogen sulfide => Acetate + L-Cysteine + H+  (cytosol)
   Genes: k141_6_7

8. ASPA2
   3-Sulfino-L-alanine + 2-Oxoglutarate + H+ => 3-Sulfinopyruvate + L-Glutamate  (cytosol)
   Genes: k141_16_11

9. Sulfate adenyltransferase (SADT2), EC 2.7.7.4
   ATP + GTP + H2O + Sulfate => Adenosine 5'-phosphosulfate + GDP + Phosphate + Diphosphate  (cytosol)
   Genes: k141_1_16 and k141_1_17

10. Adenylyl-sulfate kinase (ADSK), EC 2.7.1.25
   Adenosine 5'-phosphosulfate + ATP => ADP + H+ + 3'-Phosphoadenylyl sulfate  (cytosol)
   Genes: k141_1_15 or k141_1_17 or (k141_1_16 and k141_1_17)

11. Phosphoadenylyl-sulfate reductase (thioredoxin) (PAPSR), EC 1.8.4.8
   3'-Phosphoadenylyl sulfate + Reduced thioredoxin => 2 H+ + Adenosine 3',5'-bisphosphate + Sulfite + Oxidized thioredoxin  (cytosol)
   Genes: k141_79_45 or k141_96_162 or k141_97_71

12. 3',5'-bisphosphate nucleotidase (BPNT), EC 3.1.3.7, 3.1.3.97
   H2O + Adenosine 3',5'-bisphosphate => AMP + Phosphate  (cytosol)
   Genes: k141_1_13

13. Sulfite reductase (NADPH2) (SULR), EC 1.8.1.2
   5 H+ + 3 NADPH + Sulfite => 3 H2O + Hydrogen sulfide + 3 NADP+  (cytosol)
   Genes: k141_128_3

14. Serine O-acetyltransferase (SERAT), EC 2.3.1.30
   Acetyl-CoA + L-Serine <=> O-Acetyl-L-serine + CoA  (cytosol)
   Genes: k141_35_1

15. Cysteine synthase  Thiosulfate (AHSERL4), EC 2.5.1.47, 2.5.1.49, 4.2.99.8
   O-Acetyl-L-serine + Reduced thioredoxin + Thiosulfate => Acetate + L-Cysteine + H+ + Sulfite + Oxidized thioredoxin  (cytosol)
   Genes: k141_14_22 or k141_6_7

16. O-acetyl-L-serine sulfhydrylase (SLCYSS), EC 2.5.1.47
   O-Acetyl-L-serine + Thiosulfate => Acetate + S-Sulfo-L-cysteine  (cytosol)
   Genes: k141_102_29 or k141_6_7

17. S-sulfo-L-cysteine sulfite lyase (SCYSSL)
   2 Reduced glutathione + S-Sulfo-L-cysteine => L-Cysteine + Oxidized glutathione + H+ + Sulfite  (cytosol)